Transport, Outer Membrane in an organism or community that the file does not name
Subsystem of 4359 (SBRG/Pseudomonas_putida_GEMs), a genome-scale metabolic model of an organism or community that the file does not name. It holds 164 reactions and 35 genes.
The model file names no subsystems; reactions are grouped by the subsystem or pathway that their identifiers have in BiGG, VMH, KEGG or MetaCyc, so a group may be only a fragment of its pathway.

- 1 3 Diaminopropane [extracellular space] <=> 1 3 Diaminopropane [compartment p]. 1 3 Diaminopropane transport via diffusion extracellular to periplasm, no gene assigned.
- 2,5-diketo-D-gluconate [extracellular space] <=> 2,5-diketo-D-gluconate [compartment p]. 2 5 diketo D gluconate transport via diffusion extracellular to periplasm, no gene assigned.
- 2-Dehydro-D-gluconate [extracellular space] <=> 2-Dehydro-D-gluconate [compartment p]. ketogluconate transport via diffusion extracellular to periplasm, no gene assigned.
- 3,4-Dihydroxy-trans-cinnamate [extracellular space] <=> 3,4-Dihydroxy-trans-cinnamate [compartment p]. DHCINM transport via diffusion extracellular to periplasm, no gene assigned.
- 3,4-Dihydroxy-L-phenylalanine [extracellular space] <=> 3,4-Dihydroxy-L-phenylalanine [compartment p]. 3 4 Dihydroxy L phenylalanine transport, no gene assigned.
- 3-Methylbutanoic acid [extracellular space] <=> 3-Methylbutanoic acid [compartment p]. 3 methylbutanoic acid transport via diffusion extracellular to periplasm, no gene assigned. MetaNetX MNXR94918.
- 3,4-Dihydroxybenzoate [extracellular space] <=> 3,4-Dihydroxybenzoate [compartment p]. Protocatechuate outher membrane transport, encoded by PP_1382.
- 4-Hydroxybenzoate [extracellular space] <=> 4-Hydroxybenzoate [compartment p]. 4 Hydroxybenzoate transport extracellular, encoded by PP_1383.
- Cis 4 Hydroxy D proline [extracellular space] <=> Cis 4 Hydroxy D proline [compartment p]. cis 4 hydroxy L proline transport extracellular, no gene assigned.
- Trans 4 Hydroxy L proline [extracellular space] <=> Trans 4 Hydroxy L proline [compartment p]. trans 4 hydroxy L proline transport extracellular, no gene assigned.
- 5-Aminopentanoate [extracellular space] <=> 5-Aminopentanoate [compartment p]. D amino valeric acid transport via diffusion extracellular to periplasm, no gene assigned.
- 5-Oxoproline [extracellular space] <=> 5-Oxoproline [compartment p]. L oxoproline transport via diffusion extracellular, no gene assigned.
- 6 acetylthiohexanoic acid [extracellular space] => 6 acetylthiohexanoic acid [compartment p]. 6 acetylthiohexanoic acid transport via diffusion extracellular to periplasm, encoded by PP_1689.
- 6-Hydroxynicotinate [extracellular space] <=> 6-Hydroxynicotinate [compartment p]. Nicotinic acid transport, encoded by PP_3939.
- R Acetoin [extracellular space] <=> R Acetoin [compartment p]. acetoin transpor external, no gene assigned.
- Adenosine [extracellular space] <=> Adenosine [compartment p]. adenosine transport via diffusion extracellular to periplasm, encoded by PP_4291 or PP_4293.
- Adenosylcobalamin [extracellular space] + H+ [compartment p] => Adenosylcobalamin [compartment p] + H+ [cytosol]. Adenosylcobalimin transport via ton system extermal, encoded by PP_0525 and PP_5306 and PP_5307 and PP_5308.
- Silver [extracellular space] <=> Silver [compartment p]. copper Ag transport via diffusion extracellular to periplasm, no gene assigned.
- L alaninylhistidine [extracellular space] <=> L alaninylhistidine [compartment p]. L Alaninylhistidine transport via diffusion extracellular to periplasm, encoded by PP_0883.
- L alaninylleucine [extracellular space] <=> L alaninylleucine [compartment p]. L Alaninylleucine transport via diffusion extracellular to periplasm, encoded by PP_0883.
- L alaninylthreonine [extracellular space] <=> L alaninylthreonine [compartment p]. L Alaninylthreonine transport via diffusion extracellular to periplasm, encoded by PP_0883.
- L alaninyltryptophan [extracellular space] <=> L alaninyltryptophan [compartment p]. L Alaninyltryptophan transport via diffusion extracellular to periplasm, encoded by PP_0883.
- Ampicillin [extracellular space] <=> Ampicillin [compartment p]. Ampicilin transport extracellular, no gene assigned.
- Aerobactin minus Fe3 [compartment p] + H+ [compartment p] => Aerobactin minus Fe3 [extracellular space] + H+ [cytosol]. aerobactin secretion to extracellular, no gene assigned.
- Aerobactin [extracellular space] + H+ [compartment p] => Aerobactin [compartment p] + H+ [cytosol]. aerobactin transport via ton system extracellular, encoded by PP_2193 and PP_5306 and PP_5307 and PP_5308.
- Arsenate [extracellular space] <=> Arsenate [compartment p]. Arsenate transporter extracellular to periplasm, no gene assigned.
- Beta alanylL alanine [extracellular space] <=> Beta alanylL alanine [compartment p]. beta alanyl L alanine transport via diffusion extracellular to periplasm, encoded by PP_0883.
- Beta alanyl beta alanine [extracellular space] <=> Beta alanyl beta alanine [compartment p]. beta alanyl beta alanine transport via diffusion extracellular to periplasm, encoded by PP_0883.
- Beta alanylL glycine [extracellular space] <=> Beta alanylL glycine [compartment p]. beta alanyl L glycine transport via diffusion extracellular to periplasm, encoded by PP_0883.
- Beta alanylL leucine [extracellular space] <=> Beta alanylL leucine [compartment p]. L Histidinylglycine transport via diffusion extracellular to periplasm, encoded by PP_0883.
- Biliverdin cytosol [extracellular space] <=> Biliverdin cytosol [compartment p]. biliverdin transport via diffusion extracellular to periplasm, no gene assigned.
- Beta Alaninamide [extracellular space] <=> Beta Alaninamide [compartment p]. beta Alaninamide transport via diffusion extracellular to periplasm, encoded by PP_0883.
- R R 2 3 Butanediol [extracellular space] <=> R R 2 3 Butanediol [compartment p]. butanediol transporter external, no gene assigned.
- Benzoate [extracellular space] <=> Benzoate [compartment p]. Benzoate transport via diffusion extracellular to periplasm, encoded by PP_3168.
- L-Carnosine [extracellular space] <=> L-Carnosine [compartment p]. L Carnosine transport via diffusion extracellular to periplasm, encoded by PP_0883.
- Catechol [extracellular space] <=> Catechol [compartment p]. catechol transport via diffusion extracellular to periplasm, no gene assigned.
- Cobinamide [extracellular space] + H+ [compartment p] => Cobinamide [compartment p] + H+ [cytosol]. Cobinamide transport via ton system extermal, encoded by PP_0525 and PP_5306 and PP_5307 and PP_5308. MetaNetX MNXR96468.
- Cob(I)alamin [extracellular space] + H+ [compartment p] => Cob(I)alamin [compartment p] + H+ [cytosol]. Cob 1 alamin transport via ton system extermal, encoded by PP_0525 and PP_5306 and PP_5307 and PP_5308. MetaNetX MNXR96472.
- Cellulose (n=4 repeating units) [compartment p] => Cellulose (n=4 repeating units) [extracellular space]. Cellulose export system, no gene assigned.
- Chorismate [extracellular space] <=> Chorismate [compartment p]. Chorismate transport via diffusion extracellular to periplasm, no gene assigned.
- Trans-Cinnamate [extracellular space] <=> Trans-Cinnamate [compartment p]. Cinnamic acid transport diffusion extra organism, no gene assigned.
- Chloramphenicol [compartment p] + H+ [compartment p] => Chloramphenicol [extracellular space] + H+ [cytosol]. Chloramphenicol transport via TolC system, encoded by (PP_1386 and PP_1385 and PP_1384) or (PP_0958 and PP_0959 and PP_0960). MetaNetX MNXR96809.
- Coniferol [extracellular space] <=> Coniferol [compartment p]. conyferyl alcohol transport via diffusion extracellular to periplasm, no gene assigned.
- Creatine cytosol [extracellular space] <=> Creatine cytosol [compartment p]. Creatine transport via diffusion extracellular to periplasm, no gene assigned.
- Chromite [extracellular space] <=> Chromite [compartment p]. cromite transport via diffusion extracellular to periplasm, no gene assigned.
- Chromate [extracellular space] <=> Chromate [compartment p]. cromate transport via diffusion extracellular to periplasm, no gene assigned.
- Creatinine [extracellular space] <=> Creatinine [compartment p]. Creatinine transport via diffusion extracellular to periplasm, no gene assigned.
- Copper [extracellular space] + H+ [compartment p] => Copper [compartment p] + H+ [cytosol]. cupper transport via ton system extracellular, encoded by PP_4838 and PP_5306 and PP_5307 and PP_5308.
- D-Arginine [extracellular space] <=> D-Arginine [compartment p]. D arginine transport via diffusion extracellular to periplasm, no gene assigned.
- D Asparagine [extracellular space] <=> D Asparagine [compartment p]. D asparagine transport via diffusion extracellular to periplasm, no gene assigned.
- Dodecanoate (n-C12:0) [extracellular space] => Dodecanoate (n-C12:0) [compartment p]. Fatty acid dodecanoate transport via facilitated irreversible diffusion extracellular to periplasm, encoded by PP_1689. MetaNetX MNXR97211.
- 1 4 Diguanidinobutane [extracellular space] <=> 1 4 Diguanidinobutane [compartment p]. 1 4 Diguanidinobutane transport via diffusion extracellular to periplasm, no gene assigned.
- D Leucine [extracellular space] <=> D Leucine [compartment p]. D leucine transport via diffusion extracellular to periplasm, no gene assigned.
- D-Lysine [extracellular space] <=> D-Lysine [compartment p]. D lysine transport via diffusion extracellular to periplasm, encoded by PP_1206.
- N,N-Dimethylglycine [extracellular space] <=> N,N-Dimethylglycine [compartment p]. Dimethylglycine transport via diffusion extracellular to periplasm, no gene assigned.
- Dimethyl sulfone [extracellular space] <=> Dimethyl sulfone [compartment p]. dimethyl sulfone transport via diffusion extracellular to periplasm, encoded by PP_0234.
- D-Ornithine [extracellular space] <=> D-Ornithine [compartment p]. D ornithine transport via diffusion extracellular to periplasm, no gene assigned.
- D-phenylalanine [extracellular space] <=> D-phenylalanine [compartment p]. D phenylalanine transport via diffusion extracellular to periplasm, no gene assigned.
- D-Proline [extracellular space] <=> D-Proline [compartment p]. D proline transport via diffusion extracellular to periplasm, no gene assigned.
- D Tyrosine [extracellular space] <=> D Tyrosine [compartment p]. D tyrosine transport via diffusion extracellular to periplasm, no gene assigned.
- D Valine [extracellular space] <=> D Valine [compartment p]. D valine transport via diffusion extracellular to periplasm, no gene assigned.
- L Ectoine [extracellular space] <=> L Ectoine [compartment p]. L ectoine transport via diffusion extracellular to periplasm, no gene assigned.
- Fe(III)dicitrate [extracellular space] + H+ [compartment p] => Fe(III)dicitrate [compartment p] + H+ [cytosol]. ferric dicitrate transport via ton system extracellular, encoded by PP_0867 and PP_5306 and PP_5307 and PP_5308.
- Ferrichrome [extracellular space] + H+ [compartment p] => Ferrichrome [compartment p] + H+ [cytosol]. ferrichrome transport via ton system extracellular, encoded by (PP_0350 and PP_5306 and PP_5307 and PP_5308) or (PP_4755 and PP_5306 and PP_5307 and PP_5308).
- Fe-enterobactin [extracellular space] + H+ [compartment p] => Fe-enterobactin [compartment p] + H+ [cytosol]. Fe enterobactin transport via ton system extracellular, encoded by PP_2242 and PP_5306 and PP_5307 and PP_5308. MetaNetX MNXR99549.
- Generic ferrioxamine-Fe-III [extracellular space] + H+ [compartment p] => Generic ferrioxamine-Fe-III [compartment p] + H+ [cytosol]. ferroxamine transport via ton system extracellular, encoded by PP_0160 and PP_5306 and PP_5307 and PP_5308. MetaNetX MNXR99558.
- Ferulate [extracellular space] <=> Ferulate [compartment p]. ferulate transport via diffusion extracellular to periplasm, no gene assigned.
- Glutarate [extracellular space] <=> Glutarate [compartment p]. glutarate transport via diffusion extracellular to periplasm, no gene assigned.
- Glycol [extracellular space] <=> Glycol [compartment p]. Glycol transport difusion, no gene assigned.
- L glycinylglutamine [extracellular space] <=> L glycinylglutamine [compartment p]. L Glycinylglutamine transport via diffusion extracellular to periplasm, encoded by PP_0883.
- L glycinylglutamate [extracellular space] <=> L glycinylglutamate [compartment p]. L Histidinylglycine transport via diffusion extracellular to periplasm, encoded by PP_0883.
- Glycylglycine [extracellular space] <=> Glycylglycine [compartment p]. L Glycinylglycine transport via diffusion extracellular to periplasm, encoded by PP_0883.
- L Glycinylmethionine [extracellular space] <=> L Glycinylmethionine [compartment p]. L Glycinylmethionine transport via diffusion extracellular to periplasm, encoded by PP_0883.
- Glycylphenylalanine [extracellular space] <=> Glycylphenylalanine [compartment p]. L GlyPhe transport via diffusion extracellular to periplasm, encoded by PP_0883.
- L glycinylserine [extracellular space] <=> L glycinylserine [compartment p]. L Glycinylserine transport via diffusion extracellular to periplasm, encoded by PP_0883.
- Guanine [extracellular space] <=> Guanine [compartment p]. Guanine transport via diffusion extracellular to periplasm, encoded by PP_4291 or PP_4293.
- Guanidinoacetate [extracellular space] <=> Guanidinoacetate [compartment p]. Guanidinoacetate transport via diffusion extracellular to periplasm, no gene assigned.
- Delta Guanidinovaleric acid [extracellular space] <=> Delta Guanidinovaleric acid [compartment p]. Guanidinovaleric acid transport via diffusion extracellular to periplasm, no gene assigned.
- 3 Hydroxy 4 acetylthiobutanoic acid [compartment p] <=> 3 Hydroxy 4 acetylthiobutanoic acid [extracellular space]. S 3 Hydroxyacetylthio acid transport diffusion C40 extracellularperiplasm, no gene assigned.
- L-Homocysteine [extracellular space] <=> L-Homocysteine [compartment p]. Homocysteine transport extracellular, no gene assigned.
- Hexadecanoate (n-C16:0) [extracellular space] => Hexadecanoate (n-C16:0) [compartment p]. Hexadecanoate transport via facilitated irreversible diffusion extracellular to periplasm, encoded by PP_1689.
- Hexadecenoate (n-C16:1) [extracellular space] => Hexadecenoate (n-C16:1) [compartment p]. Hexadecenoate transport via facilitated irreversible diffusion extracellular to periplasm, encoded by PP_1689.
- Homogentisate [extracellular space] <=> Homogentisate [compartment p]. Homogentisate transport via diffusion extracellular to periplasm, no gene assigned.
- L histidinylglycine [extracellular space] <=> L histidinylglycine [compartment p]. L Histidinylglycine transport via diffusion extracellular to periplasm, encoded by PP_0883.
- L histidinylhistidine [extracellular space] <=> L histidinylhistidine [compartment p]. L Histidinylhistidine transport via diffusion extracellular to periplasm, encoded by PP_0883.
- Heptanoate [extracellular space] => Heptanoate [compartment p]. heptanoate transport via diffusion extracellular to periplasm, encoded by PP_1689.
- Indole 3 acetate [compartment p] <=> Indole 3 acetate [extracellular space]. indole 3 acetate transport exterior, no gene assigned.
- Inosine [extracellular space] <=> Inosine [compartment p]. inosine transport via diffusion extracellular to periplasm, encoded by PP_4291 or PP_4293.
- Leucylleucine [extracellular space] <=> Leucylleucine [compartment p]. leucylleucine transport via diffusion extracellular to periplasm, encoded by PP_0883.
- Linoleic acid (all cis C18:2) n-6 [extracellular space] => Linoleic acid (all cis C18:2) n-6 [compartment p]. Linoleic acid n C182 transport periplasm, encoded by PP_1689.
- 5-Methylcytosine [extracellular space] <=> 5-Methylcytosine [compartment p]. cytosine transport in via diffusion, no gene assigned.
- M-Xylene [extracellular space] <=> M-Xylene [compartment p]. m xylene outer membrane porin transport, no gene assigned.
- N-Carbamoylputrescine [extracellular space] <=> N-Carbamoylputrescine [compartment p]. Carbamoylputrescine transport via diffusion extracellular to periplasm, no gene assigned.
- Nonanoate [extracellular space] => Nonanoate [compartment p]. nonanoate transport via diffusion extracellular to periplasm, encoded by PP_1689.
- 2-Oxoarginine [extracellular space] <=> 2-Oxoarginine [compartment p]. oxo arginine transport via diffusion extracellular to periplasm, no gene assigned.
- Octadecanoate (n-C18:0) [extracellular space] => Octadecanoate (n-C18:0) [compartment p]. Octadecanoate transport via facilitated irreversible diffusion extracellular to periplasm, encoded by PP_1689.
- Octadecenoate (n-C18:1) [extracellular space] => Octadecenoate (n-C18:1) [compartment p]. Octadecenoate n C181 transport via facilitated irreversible diffusion extracellular to periplasm, encoded by PP_1689.
- Oxalate [extracellular space] <=> Oxalate [compartment p]. OxalateFormate antiporter extracellular to periplasm, no gene assigned.
- O methyltoluene [extracellular space] <=> O methyltoluene [compartment p]. o xylene outer membrane porin transport, no gene assigned.
- Pb2 [extracellular space] <=> Pb2 [compartment p]. Lead Pb2 transport via diffusion extracellular to periplasm, no gene assigned.
- Phenylethyl alcohol [extracellular space] <=> Phenylethyl alcohol [compartment p]. Phenylethanol transport difusion, no gene assigned.
- Pentanesulfonate [extracellular space] <=> Pentanesulfonate [compartment p]. pentasulfonate transport via diffusion extracellular to periplasm, encoded by PP_0234.
- 10 Phenyldecanoic acid [extracellular space] => 10 Phenyldecanoic acid [compartment p]. 1 Phenyldecanoic acid transport via diffusion extracellular to periplasm, encoded by PP_1689.
- 7 Phenylheptanoic acid [extracellular space] => 7 Phenylheptanoic acid [compartment p]. 7 Phenylheptanoic acid transport via diffusion extracellular to periplasm, encoded by PP_1689.
- 6 Phenylhexanoic acid [extracellular space] => 6 Phenylhexanoic acid [compartment p]. 6 Phenylhexanoic transport via diffusion extracellular to periplasm, encoded by PP_1689.
- 9 Phenylnonanoic acid [extracellular space] => 9 Phenylnonanoic acid [compartment p]. 9 Phenylnonanoic acid transport via diffusion extracellular to periplasm, encoded by PP_1689.
- 8 Phenyloctanoic acid [extracellular space] => 8 Phenyloctanoic acid [compartment p]. 8 Phenyloctanoic acid transport via diffusion extracellular to periplasm, encoded by PP_1689.
- 5 phenylvaleric acid [extracellular space] => 5 phenylvaleric acid [compartment p]. 5 Phenylvaleric acid transport via diffusion extracellular to periplasm, encoded by PP_1689.
- Phenylpyruvate [extracellular space] <=> Phenylpyruvate [compartment p]. Phenyl pyruvate transport ex pp, no gene assigned.
- Pentanoate [extracellular space] <=> Pentanoate [compartment p]. pentanoate transport via diffusion extracellular to periplasm, no gene assigned. MetaNetX MNXR103320.
- Petroselaidic acid [extracellular space] => Petroselaidic acid [compartment p]. 6E Octadec 6 enoic acid transport via facilitated irreversible diffusion extracellular to periplasm, encoded by PP_1689.
- P-methyltoluene [extracellular space] <=> P-methyltoluene [compartment p]. p xylene outer membrane porin transport, no gene assigned.
- 3 hydroxydecanoic acid [compartment p] <=> 3 hydroxydecanoic acid [extracellular space]. R 3 Hydroxy acid transport diffusion C100 extracellular to periplasm, no gene assigned.
- 3 Hydroxy 4Z decenic acid [compartment p] <=> 3 Hydroxy 4Z decenic acid [extracellular space]. R 3 Hydroxy acid transport diffusion C101 extracellular to periplasm, no gene assigned.
- 3 Hydroxydodecanoic acid [compartment p] <=> 3 Hydroxydodecanoic acid [extracellular space]. R 3 Hydroxy acid transport diffusion C120 extracellular to periplasm, no gene assigned.
- 3 Hydroxydodecanoic 6 en acid [compartment p] <=> 3 Hydroxydodecanoic 6 en acid [extracellular space]. R 3 Hydroxy acid transport diffusion C121d6 extracellular to periplasm, no gene assigned.
- 3 Hydroxydodecanoic 5 en acid [compartment p] <=> 3 Hydroxydodecanoic 5 en acid [extracellular space]. R 3 Hydroxy acid transport diffusion C121 extracellularperiplasm, no gene assigned.
- 3 Hydroxytetradecanoic acid [compartment p] <=> 3 Hydroxytetradecanoic acid [extracellular space]. R 3 Hydroxy acid transport diffusion C140 extracellularperiplasm, no gene assigned.
- 3 hydroxy 5Z tetradecenic acid [compartment p] <=> 3 hydroxy 5Z tetradecenic acid [extracellular space]. R 3 Hydroxy acid transport diffusion C141d5 extracellularperiplasm, no gene assigned.
- 3 hydroxy cis myristol 7 en [compartment p] <=> 3 hydroxy cis myristol 7 en [extracellular space]. R 3 Hydroxy acid transport diffusion C141 extracellularperiplasm, no gene assigned.
- 3 hydroxy 5Z 8Z tetradecedienic acid [compartment p] <=> 3 hydroxy 5Z 8Z tetradecedienic acid [extracellular space]. R 3 Hydroxy acid transport diffusion C142 extracellularperiplasm, no gene assigned.
- 3 Hydroxyhexadecanoic acid [compartment p] <=> 3 Hydroxyhexadecanoic acid [extracellular space]. R 3 Hydroxy acid transport diffusion C160 extracellularperiplasm, no gene assigned.
- (R)-3-Hydroxybutanoate [compartment p] <=> (R)-3-Hydroxybutanoate [extracellular space]. R 3 Hydroxy acid transport diffusion C40 extracellular to periplasm, no gene assigned.
- 3 Hydroxypentanoic acid [compartment p] <=> 3 Hydroxypentanoic acid [extracellular space]. R 3 Hydroxy acid transport diffusion C50 extracellular to periplasm, no gene assigned.
- 3 hydroxyhexanoic acid [compartment p] <=> 3 hydroxyhexanoic acid [extracellular space]. R 3 Hydroxy acid transport diffusion C60 extracellular to periplasm, no gene assigned.
- 3 hydroxyheptanoic acid [compartment p] <=> 3 hydroxyheptanoic acid [extracellular space]. R 3 Hydroxy acid transport diffusion C70 extracellular to periplasm, no gene assigned.
- 3 hydroxyoctanoic acid [compartment p] <=> 3 hydroxyoctanoic acid [extracellular space]. R 3 Hydroxy acid transport diffusion C80 extracellular to periplasm, no gene assigned.
- 3 hydroxynonanoic acid [compartment p] <=> 3 hydroxynonanoic acid [extracellular space]. R 3 Hydroxy acid transport diffusion C90 extracellular to periplasm, no gene assigned.
- 3 Hydroxy 10 phenyldecanoic acid [compartment p] <=> 3 Hydroxy 10 phenyldecanoic acid [extracellular space]. R 3 Hydroxyphenyl acid transport diffusion C100 extracellularperiplasm, no gene assigned.
- 3 Hydroxyphenylbutanoic acid [compartment p] <=> 3 Hydroxyphenylbutanoic acid [extracellular space]. R 3 Hydroxyphenyl acid transport diffusion C40 extracellularperiplasm, no gene assigned.
- 3 Hydroxy 5 phenylpentanoic acic [compartment p] <=> 3 Hydroxy 5 phenylpentanoic acic [extracellular space]. R 3 Hydroxyphenyl acid transport diffusion C50 extracellularperiplasm, no gene assigned.
- 3 Hydroxy 6 phenylhexanoic acid [compartment p] <=> 3 Hydroxy 6 phenylhexanoic acid [extracellular space]. R 3 Hydroxyphenyl acid transport diffusion C60 extracellularperiplasm, no gene assigned.
- 3 Hydroxy 7 phenylheptanoic acid [compartment p] <=> 3 Hydroxy 7 phenylheptanoic acid [extracellular space]. R 3 Hydroxyphenyl acid transport diffusion C70 extracellularperiplasm, no gene assigned.
- 3 Hydroxy 8 phenyloctanoic acid [compartment p] <=> 3 Hydroxy 8 phenyloctanoic acid [extracellular space]. R 3 Hydroxyphenyl acid transport diffusion C80 extracellularperiplasm, no gene assigned.
- 3 Hydroxy 9 phenylnonanoic acid [compartment p] <=> 3 Hydroxy 9 phenylnonanoic acid [extracellular space]. R 3 Hydroxyphenyl acid transport diffusion C90 extracellularperiplasm, no gene assigned.
- 3 Hydroxy 4 acetylthiobutanoic acid [compartment p] <=> 3 Hydroxy 4 acetylthiobutanoic acid [extracellular space]. R 3 Hydroxyacetylthio acid transport diffusion C40 extracellularperiplasm, no gene assigned.
- 3 Hydroxy 6acetylthiohexanoic acid [compartment p] <=> 3 Hydroxy 6acetylthiohexanoic acid [extracellular space]. R 3 Hydroxyacetylthio acid transport diffusion C60 extracellularperiplasm, no gene assigned.
- Antimonite [extracellular space] <=> Antimonite [compartment p]. antimonite transport via diffusion extracellular to periplasm, no gene assigned.
- H+ [compartment p] + Siroheme [extracellular space] => H+ [cytosol] + Siroheme [compartment p]. Siroheme ton dependend transport system extracellular to periplasm, encoded by PP_1006 and PP_5306 and PP_5307 and PP_5308.
- Trans 4 Hydroxycinnamate [extracellular space] <=> Trans 4 Hydroxycinnamate [compartment p]. T4HCINNM transport via diffusion extracellular to periplasm, no gene assigned.
- 2 4 6 Trinitrotoluene [extracellular space] => 2 4 6 Trinitrotoluene [compartment p]. Trinitrotoluene transport via diffusion extracellular to periplasm irreversible, no gene assigned.
- Toluene [extracellular space] <=> Toluene [compartment p]. toluene outer membrane porin transport, encoded by pWW0_127.
- Tetradecanoate (n-C14:0) [extracellular space] => Tetradecanoate (n-C14:0) [compartment p]. Tetradecanoate transport via facilitated irreversible diffusion extracellular to periplasm, encoded by PP_1689.
- Tetradecenoate (n-C14:1) [extracellular space] => Tetradecenoate (n-C14:1) [compartment p]. Tetradecenoate transport via facilitated irreversible diffusion extracellular to periplasm, encoded by PP_1689.
- H+ [compartment p] + Tetracycline [compartment p] => H+ [cytosol] + Tetracycline [extracellular space]. Tetracycline transport via TolC system, encoded by (PP_1386 and PP_1385 and PP_1384) or (PP_0958 and PP_0959 and PP_0960). MetaNetX MNXR104977.
- Uridine [extracellular space] => Uridine [compartment p]. uridine transport via diffusion extracellular to periplasm, encoded by PP_4291 or PP_4293. Closed in the default model.
- Vaccenic acid [extracellular space] => Vaccenic acid [compartment p]. vacenic acid transport via extracellular to periplasm, encoded by PP_1689.
- Vanillin [extracellular space] <=> Vanillin [compartment p]. Vanillin transport via diffusion extracellular to periplasm, encoded by PP_3739.
- Vanillate [extracellular space] <=> Vanillate [compartment p]. Vanillate transport via diffusion extracellular to periplasm, encoded by PP_3739 or PP_1383.
- 4 Hydroxypentanoate [extracellular space] <=> 4 Hydroxypentanoate [compartment p]. 4_Hydroxypentanoate transport via diffusion, no gene assigned.
- 4 Oxopentanoate [extracellular space] <=> 4 Oxopentanoate [compartment p]. 4_Oxopentanoate transport via diffusion, no gene assigned.
- N Acetylmethionine sulfoximine [extracellular space] <=> N Acetylmethionine sulfoximine [compartment p]. N_Acetylmethionine_sulfoximine transport periplasm, no gene assigned.
- N Acetylphosphinothricin [extracellular space] <=> N Acetylphosphinothricin [compartment p]. N_Acetylphosphinothricin transport periplasm, no gene assigned.
- 2 Decanone [extracellular space] <=> 2 Decanone [compartment p]. D2ONE transport via diffusion extracellular to periplasm, no gene assigned.
- 3 Decanone [extracellular space] <=> 3 Decanone [compartment p]. D3ONE transport via diffusion extracellular to periplasm, no gene assigned.
- 4 Decanone [extracellular space] <=> 4 Decanone [compartment p]. D4ONE transport via diffusion extracellular to periplasm, no gene assigned.
- Methionine sulfoximine [extracellular space] <=> Methionine sulfoximine [compartment p]. Methionine_sulfoximine transport periplasm, no gene assigned.
- 2 Nonanone [extracellular space] <=> 2 Nonanone [compartment p]. N2ONE transport via diffusion extracellular to periplasm, no gene assigned.
- L Phosphinothricin [extracellular space] <=> L Phosphinothricin [compartment p]. L_Phosphinothricin transport periplasm, no gene assigned.
- 2 Undecanone [extracellular space] <=> 2 Undecanone [compartment p]. UND2ONE transport via diffusion extracellular to periplasm, no gene assigned.
- N-Acetylneuraminate [extracellular space] => N-Acetylneuraminate [compartment p]. N-acetylneuraminate transport via diffusion (extracellular to periplasm), encoded by nanC [b4311] or ompF [b0929] or ompC [b2215]. Closed in the default model.
- 1-O-methyl-Beta-D-glucuronate [extracellular space] => 1-O-methyl-Beta-D-glucuronate [compartment p]. 1-O-methyl-Beta-D-glucuronate via diffusion (extracellular), encoded by ompN [b1377] or phoE [b0241] or ompC [b2215] or ompF [b0929]. Closed in the default model.
- Protoheme [compartment p] => Protoheme [extracellular space]. protoheme transport irreversible out via diffusion periplasm to extracellular, no gene assigned.
- H+ [compartment p] + Protoheme [extracellular space] => H+ [cytosol] + Protoheme [compartment p]. Heme ton dependend transport system extracellular to periplasm, encoded by PP_1006 and PP_5306 and PP_5307 and PP_5308.